Carbohydrates and related molecules in an organism or community that the file does not name
Subsystem of 895_or_mb1_mdr_rdr_dp_mb2_lib_bz_fix (JorgeAEP/JorgeEspejel_MasterThesis), a genome-scale metabolic model of an organism or community that the file does not name. It holds 8 reactions and 4 genes.
The model file names no subsystems; reactions are grouped by the subsystem or pathway that their identifiers have in BiGG, VMH, KEGG or MetaCyc, so a group may be only a fragment of its pathway.

- H2O + NAD+ + Propanal => 2 H+ + NADH + Propionate (n-C3:0) in the cytosol. Aldehyde dehydrogenase  propanal  NAD, encoded by OKGECE_00257.
- H2O + NAD+ + Aminoacetaldehyde C2H5NO => Glycine + 2 H+ + NADH in the cytosol. Aldehyde dehydrogenase  aminoacetaldehyde  NAD, encoded by OKGECE_00257.
- H2O + S Methylmalonate semialdehyde + NAD+ => 2 H+ + Methylmalonate + NADH in the cytosol. Aldehyde dehydrogenase  methylmalonate semialdehyde  NAD, encoded by OKGECE_00257.
- H2O + Hexanal + NAD+ => 2 H+ + Hexanoate (n-C6:0) + NADH in the cytosol. Aldehyde dehydrogenase  hexanal  NAD (EC 1.2.1.3, 1.2.1.36, 1.2.1.48, 1.2.1.5), encoded by OKGECE_00257.
- Formamide + H2O => Formate + Ammonium in the cytosol. FORAMD (EC 3.5.1.49), encoded by OKGECE_02690.
- Alpha L Arabinan + 3 H2O => 3 L-Arabinose in the extracellular space. Alpha N arabinofuranosidase, encoded by OKGECE_02922.
- 2-Methylcitrate <=> Methylisocitrate in the cytosol. Methyl cis aconitase, no gene assigned.
- Dextrin + 2 H2O => 2 D-Glucose in the cytosol. Maltodextrin glucosidase  dextrin, encoded by OKGECE_00687.

Genes: OKGECE_00257, OKGECE_02690, OKGECE_02922, OKGECE_00687